Arachidonic acid metabolism in Homo sapiens (part 1 of 3)
Subsystem of ecModel (SysBioChalmers/EnzymeConstrained_humanModels), a genome-scale metabolic model of Homo sapiens. It holds 571 reactions and 59 genes.

1. (arm) (arm_HMR_0931)
   arachidonate + H+ + NADPH + O2 => pmet_HMR_0931  (cytosol)
   Genes: CYP2J2 or CYP2U1 or CYP2S1 or CYP4F11 or CYP3A7-CYP3A51P

2. (No1) (HMR_0931No1)
   2.1786e-05 prot_P51589 [extracellular] + pmet_HMR_0931 [cytosol] => 7-HETE [cytosol] + H2O [cytosol] + NADP+ [cytosol]
   Genes: CYP2J2

3. (No2) (HMR_0931No2)
   2.1786e-05 prot_Q7Z449 [extracellular] + pmet_HMR_0931 [cytosol] => 7-HETE [cytosol] + H2O [cytosol] + NADP+ [cytosol]
   Genes: CYP2U1

4. (No3) (HMR_0931No3)
   2.1786e-05 prot_Q96SQ9 [extracellular] + pmet_HMR_0931 [cytosol] => 7-HETE [cytosol] + H2O [cytosol] + NADP+ [cytosol]
   Genes: CYP2S1

5. (No4) (HMR_0931No4)
   0.0006065 prot_Q9HBI6 [extracellular] + pmet_HMR_0931 [cytosol] => 7-HETE [cytosol] + H2O [cytosol] + NADP+ [cytosol]
   Genes: CYP4F11

6. (arm) (arm_HMR_0932)
   arachidonate + H+ + NADPH + O2 => pmet_HMR_0932  (cytosol)
   Genes: CYP2J2 or CYP2U1 or CYP2S1 or CYP4F11 or CYP3A7-CYP3A51P

7. (No1) (HMR_0932No1)
   2.1786e-05 prot_P51589 [extracellular] + pmet_HMR_0932 [cytosol] => 8-HETE [cytosol] + H2O [cytosol] + NADP+ [cytosol]
   Genes: CYP2J2

8. (No2) (HMR_0932No2)
   2.1786e-05 prot_Q7Z449 [extracellular] + pmet_HMR_0932 [cytosol] => 8-HETE [cytosol] + H2O [cytosol] + NADP+ [cytosol]
   Genes: CYP2U1

9. (No3) (HMR_0932No3)
   2.1786e-05 prot_Q96SQ9 [extracellular] + pmet_HMR_0932 [cytosol] => 8-HETE [cytosol] + H2O [cytosol] + NADP+ [cytosol]
   Genes: CYP2S1

10. (No4) (HMR_0932No4)
   0.0006065 prot_Q9HBI6 [extracellular] + pmet_HMR_0932 [cytosol] => 8-HETE [cytosol] + H2O [cytosol] + NADP+ [cytosol]
   Genes: CYP4F11

11. (arm) (arm_HMR_0933)
   arachidonate + H+ + NADPH + O2 => pmet_HMR_0933  (cytosol)
   Genes: CYP2J2 or CYP2U1 or CYP2S1 or CYP4F11 or CYP3A7-CYP3A51P

12. (No1) (HMR_0933No1)
   2.1786e-05 prot_P51589 [extracellular] + pmet_HMR_0933 [cytosol] => 9-HETE [cytosol] + H2O [cytosol] + NADP+ [cytosol]
   Genes: CYP2J2

13. (No2) (HMR_0933No2)
   2.1786e-05 prot_Q7Z449 [extracellular] + pmet_HMR_0933 [cytosol] => 9-HETE [cytosol] + H2O [cytosol] + NADP+ [cytosol]
   Genes: CYP2U1

14. (No3) (HMR_0933No3)
   2.1786e-05 prot_Q96SQ9 [extracellular] + pmet_HMR_0933 [cytosol] => 9-HETE [cytosol] + H2O [cytosol] + NADP+ [cytosol]
   Genes: CYP2S1

15. (No4) (HMR_0933No4)
   0.0006065 prot_Q9HBI6 [extracellular] + pmet_HMR_0933 [cytosol] => 9-HETE [cytosol] + H2O [cytosol] + NADP+ [cytosol]
   Genes: CYP4F11

16. (arm) (arm_HMR_0934)
   arachidonate + H+ + NADPH + O2 => pmet_HMR_0934  (cytosol)
   Genes: CYP2J2 or CYP2U1 or CYP2S1 or CYP4F11 or CYP3A7-CYP3A51P

17. (No1) (HMR_0934No1)
   2.1786e-05 prot_P51589 [extracellular] + pmet_HMR_0934 [cytosol] => 10-HETE [cytosol] + H2O [cytosol] + NADP+ [cytosol]
   Genes: CYP2J2

18. (No2) (HMR_0934No2)
   2.1786e-05 prot_Q7Z449 [extracellular] + pmet_HMR_0934 [cytosol] => 10-HETE [cytosol] + H2O [cytosol] + NADP+ [cytosol]
   Genes: CYP2U1

19. (No3) (HMR_0934No3)
   2.1786e-05 prot_Q96SQ9 [extracellular] + pmet_HMR_0934 [cytosol] => 10-HETE [cytosol] + H2O [cytosol] + NADP+ [cytosol]
   Genes: CYP2S1

20. (No4) (HMR_0934No4)
   0.0006065 prot_Q9HBI6 [extracellular] + pmet_HMR_0934 [cytosol] => 10-HETE [cytosol] + H2O [cytosol] + NADP+ [cytosol]
   Genes: CYP4F11

21. (arm) (arm_HMR_0935)
   arachidonate + H+ + NADPH + O2 => pmet_HMR_0935  (cytosol)
   Genes: CYP2J2 or CYP2U1 or CYP2S1 or CYP4F11 or CYP3A7-CYP3A51P

22. (No1) (HMR_0935No1)
   2.1786e-05 prot_P51589 [extracellular] + pmet_HMR_0935 [cytosol] => 11-HETE [cytosol] + H2O [cytosol] + NADP+ [cytosol]
   Genes: CYP2J2

23. (No2) (HMR_0935No2)
   2.1786e-05 prot_Q7Z449 [extracellular] + pmet_HMR_0935 [cytosol] => 11-HETE [cytosol] + H2O [cytosol] + NADP+ [cytosol]
   Genes: CYP2U1

24. (No3) (HMR_0935No3)
   2.1786e-05 prot_Q96SQ9 [extracellular] + pmet_HMR_0935 [cytosol] => 11-HETE [cytosol] + H2O [cytosol] + NADP+ [cytosol]
   Genes: CYP2S1

25. (No4) (HMR_0935No4)
   0.0006065 prot_Q9HBI6 [extracellular] + pmet_HMR_0935 [cytosol] => 11-HETE [cytosol] + H2O [cytosol] + NADP+ [cytosol]
   Genes: CYP4F11

26. (arm) (arm_HMR_0936)
   arachidonate + H+ + NADPH + O2 => pmet_HMR_0936  (cytosol)
   Genes: CYP2J2 or CYP2U1 or CYP2S1 or CYP4F11 or CYP3A7-CYP3A51P

27. (No1) (HMR_0936No1)
   2.1786e-05 prot_P51589 [extracellular] + pmet_HMR_0936 [cytosol] => 13-HETE [cytosol] + H2O [cytosol] + NADP+ [cytosol]
   Genes: CYP2J2

28. (No2) (HMR_0936No2)
   2.1786e-05 prot_Q7Z449 [extracellular] + pmet_HMR_0936 [cytosol] => 13-HETE [cytosol] + H2O [cytosol] + NADP+ [cytosol]
   Genes: CYP2U1

29. (No3) (HMR_0936No3)
   2.1786e-05 prot_Q96SQ9 [extracellular] + pmet_HMR_0936 [cytosol] => 13-HETE [cytosol] + H2O [cytosol] + NADP+ [cytosol]
   Genes: CYP2S1

30. (No4) (HMR_0936No4)
   0.0006065 prot_Q9HBI6 [extracellular] + pmet_HMR_0936 [cytosol] => 13-HETE [cytosol] + H2O [cytosol] + NADP+ [cytosol]
   Genes: CYP4F11

31. (arm) (arm_HMR_0937)
   arachidonate + H+ + NADPH + O2 => pmet_HMR_0937  (cytosol)
   Genes: CYP2J2 or CYP2U1 or CYP2S1 or CYP4F11

32. (No1) (HMR_0937No1)
   2.1786e-05 prot_P51589 [extracellular] + pmet_HMR_0937 [cytosol] => 16(R)-HETE [cytosol] + H2O [cytosol] + NADP+ [cytosol]
   Genes: CYP2J2

33. (No2) (HMR_0937No2)
   2.1786e-05 prot_Q7Z449 [extracellular] + pmet_HMR_0937 [cytosol] => 16(R)-HETE [cytosol] + H2O [cytosol] + NADP+ [cytosol]
   Genes: CYP2U1

34. (No3) (HMR_0937No3)
   2.1786e-05 prot_Q96SQ9 [extracellular] + pmet_HMR_0937 [cytosol] => 16(R)-HETE [cytosol] + H2O [cytosol] + NADP+ [cytosol]
   Genes: CYP2S1

35. (No4) (HMR_0937No4)
   0.0006065 prot_Q9HBI6 [extracellular] + pmet_HMR_0937 [cytosol] => 16(R)-HETE [cytosol] + H2O [cytosol] + NADP+ [cytosol]
   Genes: CYP4F11

36. (arm) (arm_HMR_0938)
   arachidonate + H+ + NADPH + O2 => pmet_HMR_0938  (cytosol)
   Genes: CYP2J2 or CYP2U1 or CYP2S1 or CYP4F11 or CYP3A7-CYP3A51P

37. (No1) (HMR_0938No1)
   2.1786e-05 prot_P51589 [extracellular] + pmet_HMR_0938 [cytosol] => 17-HETE [cytosol] + H2O [cytosol] + NADP+ [cytosol]
   Genes: CYP2J2

38. (No2) (HMR_0938No2)
   2.1786e-05 prot_Q7Z449 [extracellular] + pmet_HMR_0938 [cytosol] => 17-HETE [cytosol] + H2O [cytosol] + NADP+ [cytosol]
   Genes: CYP2U1

39. (No3) (HMR_0938No3)
   2.1786e-05 prot_Q96SQ9 [extracellular] + pmet_HMR_0938 [cytosol] => 17-HETE [cytosol] + H2O [cytosol] + NADP+ [cytosol]
   Genes: CYP2S1

40. (No4) (HMR_0938No4)
   0.0006065 prot_Q9HBI6 [extracellular] + pmet_HMR_0938 [cytosol] => 17-HETE [cytosol] + H2O [cytosol] + NADP+ [cytosol]
   Genes: CYP4F11

41. (arm) (arm_HMR_0939)
   arachidonate + H+ + NADPH + O2 => pmet_HMR_0939  (cytosol)
   Genes: CYP2J2 or CYP2U1 or CYP2S1 or CYP4F11 or CYP3A7-CYP3A51P

42. (No1) (HMR_0939No1)
   2.1786e-05 prot_P51589 [extracellular] + pmet_HMR_0939 [cytosol] => 18-HETE [cytosol] + H2O [cytosol] + NADP+ [cytosol]
   Genes: CYP2J2

43. (No2) (HMR_0939No2)
   2.1786e-05 prot_Q7Z449 [extracellular] + pmet_HMR_0939 [cytosol] => 18-HETE [cytosol] + H2O [cytosol] + NADP+ [cytosol]
   Genes: CYP2U1

44. (No3) (HMR_0939No3)
   2.1786e-05 prot_Q96SQ9 [extracellular] + pmet_HMR_0939 [cytosol] => 18-HETE [cytosol] + H2O [cytosol] + NADP+ [cytosol]
   Genes: CYP2S1

45. (No4) (HMR_0939No4)
   0.0006065 prot_Q9HBI6 [extracellular] + pmet_HMR_0939 [cytosol] => 18-HETE [cytosol] + H2O [cytosol] + NADP+ [cytosol]
   Genes: CYP4F11

46. (arm) (arm_HMR_0940)
   arachidonate + H+ + NADPH + O2 => pmet_HMR_0940  (cytosol)
   Genes: CYP2J2 or CYP2U1 or CYP2S1 or CYP4F11

47. (No1) (HMR_0940No1)
   2.1786e-05 prot_P51589 [extracellular] + pmet_HMR_0940 [cytosol] => 19(S)-HETE [cytosol] + H2O [cytosol] + NADP+ [cytosol]
   Genes: CYP2J2

48. (No2) (HMR_0940No2)
   2.1786e-05 prot_Q7Z449 [extracellular] + pmet_HMR_0940 [cytosol] => 19(S)-HETE [cytosol] + H2O [cytosol] + NADP+ [cytosol]
   Genes: CYP2U1

49. (No3) (HMR_0940No3)
   2.1786e-05 prot_Q96SQ9 [extracellular] + pmet_HMR_0940 [cytosol] => 19(S)-HETE [cytosol] + H2O [cytosol] + NADP+ [cytosol]
   Genes: CYP2S1

50. (No4) (HMR_0940No4)
   0.0006065 prot_Q9HBI6 [extracellular] + pmet_HMR_0940 [cytosol] => 19(S)-HETE [cytosol] + H2O [cytosol] + NADP+ [cytosol]
   Genes: CYP4F11

51. (arm) (arm_HMR_0942)
   arachidonate + H+ + NADPH + O2 => pmet_HMR_0942  (cytosol)
   Genes: CYP2J2 or CYP2U1 or CYP2S1 or CYP4F11

52. (No1) (HMR_0942No1)
   2.1786e-05 prot_P51589 [extracellular] + pmet_HMR_0942 [cytosol] => 5,6-EET [cytosol] + H2O [cytosol] + NADP+ [cytosol]
   Genes: CYP2J2

53. (arm) (arm_HMR_0945)
   5,6-EET + H2O => pmet_HMR_0945  (cytosol)
   Genes: EPHX2 or EPHX1

54. (No1) (HMR_0945No1)
   5.5556e-05 prot_P34913 [extracellular] + pmet_HMR_0945 [cytosol] => 5,6-DHET [cytosol]
   Genes: EPHX2

55. (No2) (HMR_0945No2)
   0.00020745 prot_P07099 [extracellular] + pmet_HMR_0945 [cytosol] => 5,6-DHET [cytosol]
   Genes: EPHX1

56. (No2) (HMR_0942No2)
   2.1786e-05 prot_Q7Z449 [extracellular] + pmet_HMR_0942 [cytosol] => 5,6-EET [cytosol] + H2O [cytosol] + NADP+ [cytosol]
   Genes: CYP2U1

57. (No3) (HMR_0942No3)
   2.1786e-05 prot_Q96SQ9 [extracellular] + pmet_HMR_0942 [cytosol] => 5,6-EET [cytosol] + H2O [cytosol] + NADP+ [cytosol]
   Genes: CYP2S1

58. (No4) (HMR_0942No4)
   0.0006065 prot_Q9HBI6 [extracellular] + pmet_HMR_0942 [cytosol] => 5,6-EET [cytosol] + H2O [cytosol] + NADP+ [cytosol]
   Genes: CYP4F11

59. (arm) (arm_HMR_0943)
   arachidonate + FADH2 + O2 => pmet_HMR_0943  (cytosol)
   Genes: CYP2J2 or CYP2U1 or CYP2S1 or CYP4F11 or CYP3A7-CYP3A51P

60. (No1) (HMR_0943No1)
   2.2694e-06 prot_P51589 [extracellular] + pmet_HMR_0943 [cytosol] => 5,6-EET [cytosol] + FAD [cytosol] + H2O [cytosol]
   Genes: CYP2J2

61. (No2) (HMR_0943No2)
   2.2694e-06 prot_Q7Z449 [extracellular] + pmet_HMR_0943 [cytosol] => 5,6-EET [cytosol] + FAD [cytosol] + H2O [cytosol]
   Genes: CYP2U1

62. (No3) (HMR_0943No3)
   2.2694e-06 prot_Q96SQ9 [extracellular] + pmet_HMR_0943 [cytosol] => 5,6-EET [cytosol] + FAD [cytosol] + H2O [cytosol]
   Genes: CYP2S1

63. (No4) (HMR_0943No4)
   0.0006065 prot_Q9HBI6 [extracellular] + pmet_HMR_0943 [cytosol] => 5,6-EET [cytosol] + FAD [cytosol] + H2O [cytosol]
   Genes: CYP4F11

64. (arm) (arm_HMR_0944)
   arachidonate + FADH2 + O2 => pmet_HMR_0944  (endoplasmic reticulum)
   Genes: CYP2J2 or CYP2U1 or CYP2S1 or CYP4F11 or CYP3A7-CYP3A51P

65. (No1) (HMR_0944No1)
   2.2694e-06 prot_P51589 [extracellular] + pmet_HMR_0944 [endoplasmic reticulum] => 5,6-EET [endoplasmic reticulum] + FAD [endoplasmic reticulum] + H2O [endoplasmic reticulum]
   Genes: CYP2J2

66. (No2) (HMR_0944No2)
   2.2694e-06 prot_Q7Z449 [extracellular] + pmet_HMR_0944 [endoplasmic reticulum] => 5,6-EET [endoplasmic reticulum] + FAD [endoplasmic reticulum] + H2O [endoplasmic reticulum]
   Genes: CYP2U1

67. (No3) (HMR_0944No3)
   2.2694e-06 prot_Q96SQ9 [extracellular] + pmet_HMR_0944 [endoplasmic reticulum] => 5,6-EET [endoplasmic reticulum] + FAD [endoplasmic reticulum] + H2O [endoplasmic reticulum]
   Genes: CYP2S1

68. (No4) (HMR_0944No4)
   0.0006065 prot_Q9HBI6 [extracellular] + pmet_HMR_0944 [endoplasmic reticulum] => 5,6-EET [endoplasmic reticulum] + FAD [endoplasmic reticulum] + H2O [endoplasmic reticulum]
   Genes: CYP4F11

69. (arm) (arm_HMR_0946)
   arachidonate + H+ + NADPH + O2 => pmet_HMR_0946  (cytosol)
   Genes: CYP2J2 or CYP2U1 or CYP2S1 or CYP4F11

70. (No1) (HMR_0946No1)
   2.1786e-05 prot_P51589 [extracellular] + pmet_HMR_0946 [cytosol] => 8,9-EET [cytosol] + H2O [cytosol] + NADP+ [cytosol]
   Genes: CYP2J2

71. (arm) (arm_HMR_0949)
   8,9-EET + H2O => pmet_HMR_0949  (cytosol)
   Genes: EPHX2 or EPHX1

72. (No1) (HMR_0949No1)
   5.5556e-05 prot_P34913 [extracellular] + pmet_HMR_0949 [cytosol] => 8,9-DHET [cytosol]
   Genes: EPHX2

73. (No2) (HMR_0949No2)
   0.00020745 prot_P07099 [extracellular] + pmet_HMR_0949 [cytosol] => 8,9-DHET [cytosol]
   Genes: EPHX1

74. (No2) (HMR_0946No2)
   2.1786e-05 prot_Q7Z449 [extracellular] + pmet_HMR_0946 [cytosol] => 8,9-EET [cytosol] + H2O [cytosol] + NADP+ [cytosol]
   Genes: CYP2U1

75. (No3) (HMR_0946No3)
   2.1786e-05 prot_Q96SQ9 [extracellular] + pmet_HMR_0946 [cytosol] => 8,9-EET [cytosol] + H2O [cytosol] + NADP+ [cytosol]
   Genes: CYP2S1

76. (No4) (HMR_0946No4)
   0.0006065 prot_Q9HBI6 [extracellular] + pmet_HMR_0946 [cytosol] => 8,9-EET [cytosol] + H2O [cytosol] + NADP+ [cytosol]
   Genes: CYP4F11

77. (arm) (arm_HMR_0947)
   arachidonate + FADH2 + O2 => pmet_HMR_0947  (cytosol)
   Genes: CYP2J2 or CYP2U1 or CYP2S1 or CYP4F11 or CYP3A7-CYP3A51P

78. (No1) (HMR_0947No1)
   2.2694e-06 prot_P51589 [extracellular] + pmet_HMR_0947 [cytosol] => 8,9-EET [cytosol] + FAD [cytosol] + H2O [cytosol]
   Genes: CYP2J2

79. (No2) (HMR_0947No2)
   2.2694e-06 prot_Q7Z449 [extracellular] + pmet_HMR_0947 [cytosol] => 8,9-EET [cytosol] + FAD [cytosol] + H2O [cytosol]
   Genes: CYP2U1

80. (No3) (HMR_0947No3)
   2.2694e-06 prot_Q96SQ9 [extracellular] + pmet_HMR_0947 [cytosol] => 8,9-EET [cytosol] + FAD [cytosol] + H2O [cytosol]
   Genes: CYP2S1

81. (No4) (HMR_0947No4)
   0.0006065 prot_Q9HBI6 [extracellular] + pmet_HMR_0947 [cytosol] => 8,9-EET [cytosol] + FAD [cytosol] + H2O [cytosol]
   Genes: CYP4F11

82. (arm) (arm_HMR_0948)
   arachidonate + FADH2 + O2 => pmet_HMR_0948  (endoplasmic reticulum)
   Genes: CYP2J2 or CYP2U1 or CYP2S1 or CYP4F11 or CYP3A7-CYP3A51P

83. (No1) (HMR_0948No1)
   2.2694e-06 prot_P51589 [extracellular] + pmet_HMR_0948 [endoplasmic reticulum] => 8,9-EET [endoplasmic reticulum] + FAD [endoplasmic reticulum] + H2O [endoplasmic reticulum]
   Genes: CYP2J2

84. (No2) (HMR_0948No2)
   2.2694e-06 prot_Q7Z449 [extracellular] + pmet_HMR_0948 [endoplasmic reticulum] => 8,9-EET [endoplasmic reticulum] + FAD [endoplasmic reticulum] + H2O [endoplasmic reticulum]
   Genes: CYP2U1

85. (No3) (HMR_0948No3)
   2.2694e-06 prot_Q96SQ9 [extracellular] + pmet_HMR_0948 [endoplasmic reticulum] => 8,9-EET [endoplasmic reticulum] + FAD [endoplasmic reticulum] + H2O [endoplasmic reticulum]
   Genes: CYP2S1

86. (No4) (HMR_0948No4)
   0.0006065 prot_Q9HBI6 [extracellular] + pmet_HMR_0948 [endoplasmic reticulum] => 8,9-EET [endoplasmic reticulum] + FAD [endoplasmic reticulum] + H2O [endoplasmic reticulum]
   Genes: CYP4F11

87. (arm) (arm_HMR_0950)
   arachidonate + H+ + NADPH + O2 => pmet_HMR_0950  (cytosol)
   Genes: CYP2J2 or CYP2U1 or CYP2S1 or CYP4F11

88. (No1) (HMR_0950No1)
   2.1786e-05 prot_P51589 [extracellular] + pmet_HMR_0950 [cytosol] => 11,12-EET [cytosol] + H2O [cytosol] + NADP+ [cytosol]
   Genes: CYP2J2

89. (arm) (arm_HMR_0953)
   11,12-EET + H2O => pmet_HMR_0953  (cytosol)
   Genes: EPHX2 or EPHX1

90. (No1) (HMR_0953No1)
   5.5556e-05 prot_P34913 [extracellular] + pmet_HMR_0953 [cytosol] => 11,12-DHET [cytosol]
   Genes: EPHX2

91. (No2) (HMR_0953No2)
   0.00020745 prot_P07099 [extracellular] + pmet_HMR_0953 [cytosol] => 11,12-DHET [cytosol]
   Genes: EPHX1

92. (arm) (arm_HMR_1065)
   11,12-EET + ATP + CoA + H+ + 2 H2O + NAD+ + O2 => pmet_HMR_1065  (cytosol)
   Genes: ACAA1 or HSD17B10 or HADHA or ACOX3 or ACOT7 or ACOT8 or ACOT2 or ECHS1 or SLC27A1 or HSD17B4 or HADHB or HADH or SLC27A2 or AASDH or ACOX1 or ACSF2 or SLC27A4 or ACAA2 or ACSF3 or ACOT1 or AMACR

93. (No1) (HMR_1065No1)
   1.8769e-05 prot_P09110 [extracellular] + pmet_HMR_1065 [cytosol] => 9,10-epoxy-(6Z,12Z)-octadecadienoic acid [cytosol] + acetyl-CoA [cytosol] + AMP [cytosol] + H2O2 [cytosol] + NADH [cytosol] + PPi [cytosol]
   Genes: ACAA1

94. (arm) (arm_HMR_1066)
   9,10-epoxy-(6Z,12Z)-octadecadienoic acid + ATP + CoA + 2 H2O + NAD+ + O2 => pmet_HMR_1066  (cytosol)
   Genes: ACAA1 or HSD17B10 or HADHA or ACOX3 or ACOT7 or ACOT8 or ACOT2 or ECHS1 or SLC27A1 or HSD17B4 or HADHB or HADH or SLC27A2 or AASDH or ACOX1 or ACSF2 or SLC27A4 or ACAA2 or ACSF3 or ACOT1 or AMACR

95. (No1) (HMR_1066No1)
   1.8769e-05 prot_P09110 [extracellular] + pmet_HMR_1066 [cytosol] => 7,8-epoxy-(4Z,10Z)-hexadecadienoic acid [cytosol] + acetyl-CoA [cytosol] + AMP [cytosol] + H+ [cytosol] + H2O2 [cytosol] + NADH [cytosol] + PPi [cytosol]
   Genes: ACAA1

96. (arm) (arm_HMR_1067)
   7,8-epoxy-(4Z,10Z)-hexadecadienoic acid + ATP + CoA + H+ + 2 H2O + NAD+ + O2 => pmet_HMR_1067  (cytosol)
   Genes: ACAA1 or HSD17B10 or HADHA or ACOX3 or ACOT7 or ACOT8 or ACOT2 or ECHS1 or SLC27A1 or HSD17B4 or HADHB or HADH or SLC27A2 or AASDH or ACOX1 or ACSF2 or SLC27A4 or ACAA2 or ACSF3 or ACOT1 or AMACR

97. (No1) (HMR_1067No1)
   1.8769e-05 prot_P09110 [extracellular] + pmet_HMR_1067 [cytosol] => 5,6-epoxy-(8Z)-tetradecenoic acid [cytosol] + acetyl-CoA [cytosol] + AMP [cytosol] + H2O2 [cytosol] + NADH [cytosol] + PPi [cytosol]
   Genes: ACAA1

98. (No2) (HMR_1067No2)
   1.5288e-07 prot_Q99714 [extracellular] + pmet_HMR_1067 [cytosol] => 5,6-epoxy-(8Z)-tetradecenoic acid [cytosol] + acetyl-CoA [cytosol] + AMP [cytosol] + H2O2 [cytosol] + NADH [cytosol] + PPi [cytosol]
   Genes: HSD17B10

99. (No3) (HMR_1067No3)
   2.3837e-06 prot_P40939 [extracellular] + pmet_HMR_1067 [cytosol] => 5,6-epoxy-(8Z)-tetradecenoic acid [cytosol] + acetyl-CoA [cytosol] + AMP [cytosol] + H2O2 [cytosol] + NADH [cytosol] + PPi [cytosol]
   Genes: HADHA

100. (No4) (HMR_1067No4)
   12.8601 prot_O15254 [extracellular] + pmet_HMR_1067 [cytosol] => 5,6-epoxy-(8Z)-tetradecenoic acid [cytosol] + acetyl-CoA [cytosol] + AMP [cytosol] + H2O2 [cytosol] + NADH [cytosol] + PPi [cytosol]
   Genes: ACOX3

101. (No5) (HMR_1067No5)
   8.4175e-07 prot_O00154 [extracellular] + pmet_HMR_1067 [cytosol] => 5,6-epoxy-(8Z)-tetradecenoic acid [cytosol] + acetyl-CoA [cytosol] + AMP [cytosol] + H2O2 [cytosol] + NADH [cytosol] + PPi [cytosol]
   Genes: ACOT7

102. (No6) (HMR_1067No6)
   1.5964e-07 prot_O14734 [extracellular] + pmet_HMR_1067 [cytosol] => 5,6-epoxy-(8Z)-tetradecenoic acid [cytosol] + acetyl-CoA [cytosol] + AMP [cytosol] + H2O2 [cytosol] + NADH [cytosol] + PPi [cytosol]
   Genes: ACOT8

103. (No7) (HMR_1067No7)
   8.4175e-07 prot_P49753 [extracellular] + pmet_HMR_1067 [cytosol] => 5,6-epoxy-(8Z)-tetradecenoic acid [cytosol] + acetyl-CoA [cytosol] + AMP [cytosol] + H2O2 [cytosol] + NADH [cytosol] + PPi [cytosol]
   Genes: ACOT2

104. (No8) (HMR_1067No8)
   4.9017e-08 prot_P30084 [extracellular] + pmet_HMR_1067 [cytosol] => 5,6-epoxy-(8Z)-tetradecenoic acid [cytosol] + acetyl-CoA [cytosol] + AMP [cytosol] + H2O2 [cytosol] + NADH [cytosol] + PPi [cytosol]
   Genes: ECHS1

105. (No9) (HMR_1067No9)
   4.6296e-05 prot_Q6PCB7 [extracellular] + pmet_HMR_1067 [cytosol] => 5,6-epoxy-(8Z)-tetradecenoic acid [cytosol] + acetyl-CoA [cytosol] + AMP [cytosol] + H2O2 [cytosol] + NADH [cytosol] + PPi [cytosol]
   Genes: SLC27A1

106. (No10) (HMR_1067No10)
   1.4172e-06 prot_P51659 [extracellular] + pmet_HMR_1067 [cytosol] => 5,6-epoxy-(8Z)-tetradecenoic acid [cytosol] + acetyl-CoA [cytosol] + AMP [cytosol] + H2O2 [cytosol] + NADH [cytosol] + PPi [cytosol]
   Genes: HSD17B4

107. (No11) (HMR_1067No11)
   1.8769e-05 prot_P55084 [extracellular] + pmet_HMR_1067 [cytosol] => 5,6-epoxy-(8Z)-tetradecenoic acid [cytosol] + acetyl-CoA [cytosol] + AMP [cytosol] + H2O2 [cytosol] + NADH [cytosol] + PPi [cytosol]
   Genes: HADHB

108. (No12) (HMR_1067No12)
   1.5288e-07 prot_Q16836 [extracellular] + pmet_HMR_1067 [cytosol] => 5,6-epoxy-(8Z)-tetradecenoic acid [cytosol] + acetyl-CoA [cytosol] + AMP [cytosol] + H2O2 [cytosol] + NADH [cytosol] + PPi [cytosol]
   Genes: HADH

109. (No13) (HMR_1067No13)
   0.0095785 prot_O14975 [extracellular] + pmet_HMR_1067 [cytosol] => 5,6-epoxy-(8Z)-tetradecenoic acid [cytosol] + acetyl-CoA [cytosol] + AMP [cytosol] + H2O2 [cytosol] + NADH [cytosol] + PPi [cytosol]
   Genes: SLC27A2

110. (No14) (HMR_1067No14)
   4.6296e-05 prot_Q4L235 [extracellular] + pmet_HMR_1067 [cytosol] => 5,6-epoxy-(8Z)-tetradecenoic acid [cytosol] + acetyl-CoA [cytosol] + AMP [cytosol] + H2O2 [cytosol] + NADH [cytosol] + PPi [cytosol]
   Genes: AASDH

111. (No15) (HMR_1067No15)
   12.8601 prot_Q15067 [extracellular] + pmet_HMR_1067 [cytosol] => 5,6-epoxy-(8Z)-tetradecenoic acid [cytosol] + acetyl-CoA [cytosol] + AMP [cytosol] + H2O2 [cytosol] + NADH [cytosol] + PPi [cytosol]
   Genes: ACOX1

112. (No16) (HMR_1067No16)
   4.6296e-05 prot_Q96CM8 [extracellular] + pmet_HMR_1067 [cytosol] => 5,6-epoxy-(8Z)-tetradecenoic acid [cytosol] + acetyl-CoA [cytosol] + AMP [cytosol] + H2O2 [cytosol] + NADH [cytosol] + PPi [cytosol]
   Genes: ACSF2

113. (No17) (HMR_1067No17)
   4.6296e-05 prot_Q6P1M0 [extracellular] + pmet_HMR_1067 [cytosol] => 5,6-epoxy-(8Z)-tetradecenoic acid [cytosol] + acetyl-CoA [cytosol] + AMP [cytosol] + H2O2 [cytosol] + NADH [cytosol] + PPi [cytosol]
   Genes: SLC27A4

114. (No18) (HMR_1067No18)
   1.8769e-05 prot_P42765 [extracellular] + pmet_HMR_1067 [cytosol] => 5,6-epoxy-(8Z)-tetradecenoic acid [cytosol] + acetyl-CoA [cytosol] + AMP [cytosol] + H2O2 [cytosol] + NADH [cytosol] + PPi [cytosol]
   Genes: ACAA2

115. (No19) (HMR_1067No19)
   4.6296e-05 prot_Q4G176 [extracellular] + pmet_HMR_1067 [cytosol] => 5,6-epoxy-(8Z)-tetradecenoic acid [cytosol] + acetyl-CoA [cytosol] + AMP [cytosol] + H2O2 [cytosol] + NADH [cytosol] + PPi [cytosol]
   Genes: ACSF3

116. (No20) (HMR_1067No20)
   8.4175e-07 prot_Q86TX2 [extracellular] + pmet_HMR_1067 [cytosol] => 5,6-epoxy-(8Z)-tetradecenoic acid [cytosol] + acetyl-CoA [cytosol] + AMP [cytosol] + H2O2 [cytosol] + NADH [cytosol] + PPi [cytosol]
   Genes: ACOT1

117. (No21) (HMR_1067No21)
   4.5612e-06 prot_Q9UHK6 [extracellular] + pmet_HMR_1067 [cytosol] => 5,6-epoxy-(8Z)-tetradecenoic acid [cytosol] + acetyl-CoA [cytosol] + AMP [cytosol] + H2O2 [cytosol] + NADH [cytosol] + PPi [cytosol]
   Genes: AMACR

118. (No2) (HMR_1066No2)
   1.5288e-07 prot_Q99714 [extracellular] + pmet_HMR_1066 [cytosol] => 7,8-epoxy-(4Z,10Z)-hexadecadienoic acid [cytosol] + acetyl-CoA [cytosol] + AMP [cytosol] + H+ [cytosol] + H2O2 [cytosol] + NADH [cytosol] + PPi [cytosol]
   Genes: HSD17B10

119. (No3) (HMR_1066No3)
   2.3837e-06 prot_P40939 [extracellular] + pmet_HMR_1066 [cytosol] => 7,8-epoxy-(4Z,10Z)-hexadecadienoic acid [cytosol] + acetyl-CoA [cytosol] + AMP [cytosol] + H+ [cytosol] + H2O2 [cytosol] + NADH [cytosol] + PPi [cytosol]
   Genes: HADHA

120. (No4) (HMR_1066No4)
   12.8601 prot_O15254 [extracellular] + pmet_HMR_1066 [cytosol] => 7,8-epoxy-(4Z,10Z)-hexadecadienoic acid [cytosol] + acetyl-CoA [cytosol] + AMP [cytosol] + H+ [cytosol] + H2O2 [cytosol] + NADH [cytosol] + PPi [cytosol]
   Genes: ACOX3

121. (No5) (HMR_1066No5)
   8.4175e-07 prot_O00154 [extracellular] + pmet_HMR_1066 [cytosol] => 7,8-epoxy-(4Z,10Z)-hexadecadienoic acid [cytosol] + acetyl-CoA [cytosol] + AMP [cytosol] + H+ [cytosol] + H2O2 [cytosol] + NADH [cytosol] + PPi [cytosol]
   Genes: ACOT7

122. (No6) (HMR_1066No6)
   1.5964e-07 prot_O14734 [extracellular] + pmet_HMR_1066 [cytosol] => 7,8-epoxy-(4Z,10Z)-hexadecadienoic acid [cytosol] + acetyl-CoA [cytosol] + AMP [cytosol] + H+ [cytosol] + H2O2 [cytosol] + NADH [cytosol] + PPi [cytosol]
   Genes: ACOT8

123. (No7) (HMR_1066No7)
   8.4175e-07 prot_P49753 [extracellular] + pmet_HMR_1066 [cytosol] => 7,8-epoxy-(4Z,10Z)-hexadecadienoic acid [cytosol] + acetyl-CoA [cytosol] + AMP [cytosol] + H+ [cytosol] + H2O2 [cytosol] + NADH [cytosol] + PPi [cytosol]
   Genes: ACOT2

124. (No8) (HMR_1066No8)
   4.9017e-08 prot_P30084 [extracellular] + pmet_HMR_1066 [cytosol] => 7,8-epoxy-(4Z,10Z)-hexadecadienoic acid [cytosol] + acetyl-CoA [cytosol] + AMP [cytosol] + H+ [cytosol] + H2O2 [cytosol] + NADH [cytosol] + PPi [cytosol]
   Genes: ECHS1

125. (No9) (HMR_1066No9)
   4.6296e-05 prot_Q6PCB7 [extracellular] + pmet_HMR_1066 [cytosol] => 7,8-epoxy-(4Z,10Z)-hexadecadienoic acid [cytosol] + acetyl-CoA [cytosol] + AMP [cytosol] + H+ [cytosol] + H2O2 [cytosol] + NADH [cytosol] + PPi [cytosol]
   Genes: SLC27A1

126. (No10) (HMR_1066No10)
   1.4172e-06 prot_P51659 [extracellular] + pmet_HMR_1066 [cytosol] => 7,8-epoxy-(4Z,10Z)-hexadecadienoic acid [cytosol] + acetyl-CoA [cytosol] + AMP [cytosol] + H+ [cytosol] + H2O2 [cytosol] + NADH [cytosol] + PPi [cytosol]
   Genes: HSD17B4

127. (No11) (HMR_1066No11)
   1.8769e-05 prot_P55084 [extracellular] + pmet_HMR_1066 [cytosol] => 7,8-epoxy-(4Z,10Z)-hexadecadienoic acid [cytosol] + acetyl-CoA [cytosol] + AMP [cytosol] + H+ [cytosol] + H2O2 [cytosol] + NADH [cytosol] + PPi [cytosol]
   Genes: HADHB

128. (No12) (HMR_1066No12)
   1.5288e-07 prot_Q16836 [extracellular] + pmet_HMR_1066 [cytosol] => 7,8-epoxy-(4Z,10Z)-hexadecadienoic acid [cytosol] + acetyl-CoA [cytosol] + AMP [cytosol] + H+ [cytosol] + H2O2 [cytosol] + NADH [cytosol] + PPi [cytosol]
   Genes: HADH

129. (No13) (HMR_1066No13)
   0.0095785 prot_O14975 [extracellular] + pmet_HMR_1066 [cytosol] => 7,8-epoxy-(4Z,10Z)-hexadecadienoic acid [cytosol] + acetyl-CoA [cytosol] + AMP [cytosol] + H+ [cytosol] + H2O2 [cytosol] + NADH [cytosol] + PPi [cytosol]
   Genes: SLC27A2

130. (No14) (HMR_1066No14)
   4.6296e-05 prot_Q4L235 [extracellular] + pmet_HMR_1066 [cytosol] => 7,8-epoxy-(4Z,10Z)-hexadecadienoic acid [cytosol] + acetyl-CoA [cytosol] + AMP [cytosol] + H+ [cytosol] + H2O2 [cytosol] + NADH [cytosol] + PPi [cytosol]
   Genes: AASDH

131. (No15) (HMR_1066No15)
   12.8601 prot_Q15067 [extracellular] + pmet_HMR_1066 [cytosol] => 7,8-epoxy-(4Z,10Z)-hexadecadienoic acid [cytosol] + acetyl-CoA [cytosol] + AMP [cytosol] + H+ [cytosol] + H2O2 [cytosol] + NADH [cytosol] + PPi [cytosol]
   Genes: ACOX1

132. (No16) (HMR_1066No16)
   4.6296e-05 prot_Q96CM8 [extracellular] + pmet_HMR_1066 [cytosol] => 7,8-epoxy-(4Z,10Z)-hexadecadienoic acid [cytosol] + acetyl-CoA [cytosol] + AMP [cytosol] + H+ [cytosol] + H2O2 [cytosol] + NADH [cytosol] + PPi [cytosol]
   Genes: ACSF2

133. (No17) (HMR_1066No17)
   4.6296e-05 prot_Q6P1M0 [extracellular] + pmet_HMR_1066 [cytosol] => 7,8-epoxy-(4Z,10Z)-hexadecadienoic acid [cytosol] + acetyl-CoA [cytosol] + AMP [cytosol] + H+ [cytosol] + H2O2 [cytosol] + NADH [cytosol] + PPi [cytosol]
   Genes: SLC27A4

134. (No18) (HMR_1066No18)
   1.8769e-05 prot_P42765 [extracellular] + pmet_HMR_1066 [cytosol] => 7,8-epoxy-(4Z,10Z)-hexadecadienoic acid [cytosol] + acetyl-CoA [cytosol] + AMP [cytosol] + H+ [cytosol] + H2O2 [cytosol] + NADH [cytosol] + PPi [cytosol]
   Genes: ACAA2

135. (No19) (HMR_1066No19)
   4.6296e-05 prot_Q4G176 [extracellular] + pmet_HMR_1066 [cytosol] => 7,8-epoxy-(4Z,10Z)-hexadecadienoic acid [cytosol] + acetyl-CoA [cytosol] + AMP [cytosol] + H+ [cytosol] + H2O2 [cytosol] + NADH [cytosol] + PPi [cytosol]
   Genes: ACSF3

136. (No20) (HMR_1066No20)
   8.4175e-07 prot_Q86TX2 [extracellular] + pmet_HMR_1066 [cytosol] => 7,8-epoxy-(4Z,10Z)-hexadecadienoic acid [cytosol] + acetyl-CoA [cytosol] + AMP [cytosol] + H+ [cytosol] + H2O2 [cytosol] + NADH [cytosol] + PPi [cytosol]
   Genes: ACOT1

137. (No21) (HMR_1066No21)
   4.5612e-06 prot_Q9UHK6 [extracellular] + pmet_HMR_1066 [cytosol] => 7,8-epoxy-(4Z,10Z)-hexadecadienoic acid [cytosol] + acetyl-CoA [cytosol] + AMP [cytosol] + H+ [cytosol] + H2O2 [cytosol] + NADH [cytosol] + PPi [cytosol]
   Genes: AMACR

138. (No2) (HMR_1065No2)
   1.5288e-07 prot_Q99714 [extracellular] + pmet_HMR_1065 [cytosol] => 9,10-epoxy-(6Z,12Z)-octadecadienoic acid [cytosol] + acetyl-CoA [cytosol] + AMP [cytosol] + H2O2 [cytosol] + NADH [cytosol] + PPi [cytosol]
   Genes: HSD17B10

139. (No3) (HMR_1065No3)
   2.3837e-06 prot_P40939 [extracellular] + pmet_HMR_1065 [cytosol] => 9,10-epoxy-(6Z,12Z)-octadecadienoic acid [cytosol] + acetyl-CoA [cytosol] + AMP [cytosol] + H2O2 [cytosol] + NADH [cytosol] + PPi [cytosol]
   Genes: HADHA

140. (No4) (HMR_1065No4)
   12.8601 prot_O15254 [extracellular] + pmet_HMR_1065 [cytosol] => 9,10-epoxy-(6Z,12Z)-octadecadienoic acid [cytosol] + acetyl-CoA [cytosol] + AMP [cytosol] + H2O2 [cytosol] + NADH [cytosol] + PPi [cytosol]
   Genes: ACOX3

141. (No5) (HMR_1065No5)
   8.4175e-07 prot_O00154 [extracellular] + pmet_HMR_1065 [cytosol] => 9,10-epoxy-(6Z,12Z)-octadecadienoic acid [cytosol] + acetyl-CoA [cytosol] + AMP [cytosol] + H2O2 [cytosol] + NADH [cytosol] + PPi [cytosol]
   Genes: ACOT7

142. (No6) (HMR_1065No6)
   pmet_HMR_1065 [cytosol] + 1.5964e-07 prot_O14734 [extracellular] => 9,10-epoxy-(6Z,12Z)-octadecadienoic acid [cytosol] + acetyl-CoA [cytosol] + AMP [cytosol] + H2O2 [cytosol] + NADH [cytosol] + PPi [cytosol]
   Genes: ACOT8

143. (No7) (HMR_1065No7)
   8.4175e-07 prot_P49753 [extracellular] + pmet_HMR_1065 [cytosol] => 9,10-epoxy-(6Z,12Z)-octadecadienoic acid [cytosol] + acetyl-CoA [cytosol] + AMP [cytosol] + H2O2 [cytosol] + NADH [cytosol] + PPi [cytosol]
   Genes: ACOT2

144. (No8) (HMR_1065No8)
   4.9017e-08 prot_P30084 [extracellular] + pmet_HMR_1065 [cytosol] => 9,10-epoxy-(6Z,12Z)-octadecadienoic acid [cytosol] + acetyl-CoA [cytosol] + AMP [cytosol] + H2O2 [cytosol] + NADH [cytosol] + PPi [cytosol]
   Genes: ECHS1

145. (No9) (HMR_1065No9)
   pmet_HMR_1065 [cytosol] + 4.6296e-05 prot_Q6PCB7 [extracellular] => 9,10-epoxy-(6Z,12Z)-octadecadienoic acid [cytosol] + acetyl-CoA [cytosol] + AMP [cytosol] + H2O2 [cytosol] + NADH [cytosol] + PPi [cytosol]
   Genes: SLC27A1

146. (No10) (HMR_1065No10)
   1.4172e-06 prot_P51659 [extracellular] + pmet_HMR_1065 [cytosol] => 9,10-epoxy-(6Z,12Z)-octadecadienoic acid [cytosol] + acetyl-CoA [cytosol] + AMP [cytosol] + H2O2 [cytosol] + NADH [cytosol] + PPi [cytosol]
   Genes: HSD17B4

147. (No11) (HMR_1065No11)
   1.8769e-05 prot_P55084 [extracellular] + pmet_HMR_1065 [cytosol] => 9,10-epoxy-(6Z,12Z)-octadecadienoic acid [cytosol] + acetyl-CoA [cytosol] + AMP [cytosol] + H2O2 [cytosol] + NADH [cytosol] + PPi [cytosol]
   Genes: HADHB

148. (No12) (HMR_1065No12)
   1.5288e-07 prot_Q16836 [extracellular] + pmet_HMR_1065 [cytosol] => 9,10-epoxy-(6Z,12Z)-octadecadienoic acid [cytosol] + acetyl-CoA [cytosol] + AMP [cytosol] + H2O2 [cytosol] + NADH [cytosol] + PPi [cytosol]
   Genes: HADH

149. (No13) (HMR_1065No13)
   0.0095785 prot_O14975 [extracellular] + pmet_HMR_1065 [cytosol] => 9,10-epoxy-(6Z,12Z)-octadecadienoic acid [cytosol] + acetyl-CoA [cytosol] + AMP [cytosol] + H2O2 [cytosol] + NADH [cytosol] + PPi [cytosol]
   Genes: SLC27A2

150. (No14) (HMR_1065No14)
   pmet_HMR_1065 [cytosol] + 4.6296e-05 prot_Q4L235 [extracellular] => 9,10-epoxy-(6Z,12Z)-octadecadienoic acid [cytosol] + acetyl-CoA [cytosol] + AMP [cytosol] + H2O2 [cytosol] + NADH [cytosol] + PPi [cytosol]
   Genes: AASDH

151. (No15) (HMR_1065No15)
   12.8601 prot_Q15067 [extracellular] + pmet_HMR_1065 [cytosol] => 9,10-epoxy-(6Z,12Z)-octadecadienoic acid [cytosol] + acetyl-CoA [cytosol] + AMP [cytosol] + H2O2 [cytosol] + NADH [cytosol] + PPi [cytosol]
   Genes: ACOX1

152. (No16) (HMR_1065No16)
   pmet_HMR_1065 [cytosol] + 4.6296e-05 prot_Q96CM8 [extracellular] => 9,10-epoxy-(6Z,12Z)-octadecadienoic acid [cytosol] + acetyl-CoA [cytosol] + AMP [cytosol] + H2O2 [cytosol] + NADH [cytosol] + PPi [cytosol]
   Genes: ACSF2

153. (No17) (HMR_1065No17)
   pmet_HMR_1065 [cytosol] + 4.6296e-05 prot_Q6P1M0 [extracellular] => 9,10-epoxy-(6Z,12Z)-octadecadienoic acid [cytosol] + acetyl-CoA [cytosol] + AMP [cytosol] + H2O2 [cytosol] + NADH [cytosol] + PPi [cytosol]
   Genes: SLC27A4

154. (No18) (HMR_1065No18)
   1.8769e-05 prot_P42765 [extracellular] + pmet_HMR_1065 [cytosol] => 9,10-epoxy-(6Z,12Z)-octadecadienoic acid [cytosol] + acetyl-CoA [cytosol] + AMP [cytosol] + H2O2 [cytosol] + NADH [cytosol] + PPi [cytosol]
   Genes: ACAA2

155. (No19) (HMR_1065No19)
   pmet_HMR_1065 [cytosol] + 4.6296e-05 prot_Q4G176 [extracellular] => 9,10-epoxy-(6Z,12Z)-octadecadienoic acid [cytosol] + acetyl-CoA [cytosol] + AMP [cytosol] + H2O2 [cytosol] + NADH [cytosol] + PPi [cytosol]
   Genes: ACSF3

156. (No20) (HMR_1065No20)
   8.4175e-07 prot_Q86TX2 [extracellular] + pmet_HMR_1065 [cytosol] => 9,10-epoxy-(6Z,12Z)-octadecadienoic acid [cytosol] + acetyl-CoA [cytosol] + AMP [cytosol] + H2O2 [cytosol] + NADH [cytosol] + PPi [cytosol]
   Genes: ACOT1

157. (No21) (HMR_1065No21)
   pmet_HMR_1065 [cytosol] + 4.5612e-06 prot_Q9UHK6 [extracellular] => 9,10-epoxy-(6Z,12Z)-octadecadienoic acid [cytosol] + acetyl-CoA [cytosol] + AMP [cytosol] + H2O2 [cytosol] + NADH [cytosol] + PPi [cytosol]
   Genes: AMACR

158. (No2) (HMR_0950No2)
   2.1786e-05 prot_Q7Z449 [extracellular] + pmet_HMR_0950 [cytosol] => 11,12-EET [cytosol] + H2O [cytosol] + NADP+ [cytosol]
   Genes: CYP2U1

159. (No3) (HMR_0950No3)
   2.1786e-05 prot_Q96SQ9 [extracellular] + pmet_HMR_0950 [cytosol] => 11,12-EET [cytosol] + H2O [cytosol] + NADP+ [cytosol]
   Genes: CYP2S1

160. (No4) (HMR_0950No4)
   0.0006065 prot_Q9HBI6 [extracellular] + pmet_HMR_0950 [cytosol] => 11,12-EET [cytosol] + H2O [cytosol] + NADP+ [cytosol]
   Genes: CYP4F11

161. (arm) (arm_HMR_0951)
   arachidonate + FADH2 + O2 => pmet_HMR_0951  (cytosol)
   Genes: CYP2J2 or CYP2U1 or CYP2S1 or CYP4F11 or CYP3A7-CYP3A51P

162. (No1) (HMR_0951No1)
   2.2694e-06 prot_P51589 [extracellular] + pmet_HMR_0951 [cytosol] => 11,12-EET [cytosol] + FAD [cytosol] + H2O [cytosol]
   Genes: CYP2J2

163. (No2) (HMR_0951No2)
   2.2694e-06 prot_Q7Z449 [extracellular] + pmet_HMR_0951 [cytosol] => 11,12-EET [cytosol] + FAD [cytosol] + H2O [cytosol]
   Genes: CYP2U1

164. (No3) (HMR_0951No3)
   2.2694e-06 prot_Q96SQ9 [extracellular] + pmet_HMR_0951 [cytosol] => 11,12-EET [cytosol] + FAD [cytosol] + H2O [cytosol]
   Genes: CYP2S1

165. (No4) (HMR_0951No4)
   0.0006065 prot_Q9HBI6 [extracellular] + pmet_HMR_0951 [cytosol] => 11,12-EET [cytosol] + FAD [cytosol] + H2O [cytosol]
   Genes: CYP4F11

166. (arm) (arm_HMR_0954)
   arachidonate + H+ + NADPH + O2 => pmet_HMR_0954  (cytosol)
   Genes: CYP2J2 or CYP2U1 or CYP2S1 or CYP4F11

167. (No1) (HMR_0954No1)
   2.1786e-05 prot_P51589 [extracellular] + pmet_HMR_0954 [cytosol] => 14,15-EET [cytosol] + H2O [cytosol] + NADP+ [cytosol]
   Genes: CYP2J2

168. (arm) (arm_HMR_0957)
   14,15-EET + H2O => pmet_HMR_0957  (cytosol)
   Genes: EPHX2 or EPHX1

169. (No1) (HMR_0957No1)
   5.5556e-05 prot_P34913 [extracellular] + pmet_HMR_0957 [cytosol] => 14,15-DHET [cytosol]
   Genes: EPHX2

170. (No2) (HMR_0957No2)
   0.00020745 prot_P07099 [extracellular] + pmet_HMR_0957 [cytosol] => 14,15-DHET [cytosol]
   Genes: EPHX1

171. (arm) (arm_HMR_1068)
   14,15-EET + ATP + CoA + H+ + 2 H2O + NAD+ + O2 => pmet_HMR_1068  (cytosol)
   Genes: ACAA1 or HSD17B10 or HADHA or ACOX3 or ACOT7 or ACOT8 or ACOT2 or ECHS1 or SLC27A1 or HSD17B4 or HADHB or HADH or SLC27A2 or AASDH or ACOX1 or ACSF2 or SLC27A4 or ACAA2 or ACSF3 or ACOT1 or AMACR

172. (No1) (HMR_1068No1)
   1.8769e-05 prot_P09110 [extracellular] + pmet_HMR_1068 [cytosol] => 12,13-epoxy-(6Z,9Z)-octadecadienoic acid [cytosol] + acetyl-CoA [cytosol] + AMP [cytosol] + H2O2 [cytosol] + NADH [cytosol] + PPi [cytosol]
   Genes: ACAA1

173. (arm) (arm_HMR_1069)
   12,13-epoxy-(6Z,9Z)-octadecadienoic acid + ATP + CoA + 2 H2O + NAD+ + O2 => pmet_HMR_1069  (cytosol)
   Genes: ACAA1 or HSD17B10 or HADHA or ACOX3 or ACOT7 or ACOT8 or ACOT2 or ECHS1 or SLC27A1 or HSD17B4 or HADHB or HADH or SLC27A2 or AASDH or ACOX1 or ACSF2 or SLC27A4 or ACAA2 or ACSF3 or ACOT1 or AMACR

174. (No1) (HMR_1069No1)
   1.8769e-05 prot_P09110 [extracellular] + pmet_HMR_1069 [cytosol] => 10,11-epoxy-(4Z,7Z)-hexadecadienoic acid [cytosol] + acetyl-CoA [cytosol] + AMP [cytosol] + 2 H+ [cytosol] + H2O2 [cytosol] + NADH [cytosol] + PPi [cytosol]
   Genes: ACAA1